Vitamin B6 metabolism - Wolbachia endosymbiont of Frankliniella intonsa
KEGG pathway wend00750
Organism: Wolbachia endosymbiont of Frankliniella intonsa (Prokaryotes > Bacteria > Alphaproteobacteria > Wolbachia)
Genes are placed on KEGG's reference pathway by orthology. The organism may not use every step.
Class: Metabolism > Metabolism of cofactors and vitamins

## Reactions
  3-Amino-2-oxopropyl phosphate => Pyridoxine phosphate. 3-Amino-2-oxopropyl phosphate + 1-Deoxy-D-xylulose 5-phosphate <=> Pyridoxine phosphate + Orthophosphate + 2 H2O (R05838, EC 2.6.99.2). Catalysed by pyridoxine 5-phosphate synthase: M3L71_02310.
  Pyridoxine phosphate => Pyridoxal phosphate. Pyridoxine phosphate + Oxygen <=> Hydrogen peroxide + Pyridoxal phosphate (R00278, EC 1.4.3.5). Catalysed by pyridoxamine 5'-phosphate oxidase: pdxH (M3L71_06970).
  Pyridoxine <=> Pyridoxal. Pyridoxine + Oxygen <=> Pyridoxal + Hydrogen peroxide (R01711, EC 1.4.3.5). Catalysed by pyridoxamine 5'-phosphate oxidase: pdxH.
  Pyridoxamine phosphate => Pyridoxal phosphate. Pyridoxamine phosphate + H2O + Oxygen <=> Pyridoxal phosphate + Ammonia + Hydrogen peroxide (R00277, EC 1.4.3.5). Catalysed by pyridoxamine 5'-phosphate oxidase: pdxH.
  Pyridoxamine <=> Pyridoxal. Pyridoxamine + H2O + Oxygen <=> Pyridoxal + Ammonia + Hydrogen peroxide (R01710, EC 1.4.3.5). Catalysed by pyridoxamine 5'-phosphate oxidase: pdxH.
